Pentose and glucuronate interconversions in Helicobacter pylori UM037
Subsystem of AGORA2 Helicobacter pylori UM037, a genome-scale metabolic model of Helicobacter pylori UM037, version 2.01. It holds 6 reactions and 7 genes.
Reactions are grouped by the subsystem they have in other AGORA2 strains.

- L-arabinose ⇌ L-Ribulose in the cytoplasm. L-arabinose isomerase (EC 5.3.1.4), encoded by N198_RS15455.
- 2-Dehydro-3-deoxy-D-gluconate + ATP → 2-Dehydro-3-deoxy-D-gluconate 6-phosphate + ADP + H+ in the cytoplasm. 2-dehydro-3-deoxygluconokinase (EC 2.7.1.178, 2.7.1.45), encoded by N198_RS10925.
- D-ribose ⇌ D-ribulose in the cytoplasm. D ribose aldose ketose isomerase, encoded by N198_RS15230.
- gamma-D-Galactonolactone + H2O ⇌ D-Galactonate + H+ in the cytoplasm. D-Galactono-1,4-lactone hydroxyacylhydrolase, encoded by WP_015643618.1.
- L-Ribulose 5-phosphate ⇌ L-Xylulose 5-phosphate in the cytoplasm. L-ribulose-5-phosphate 3-epimerase, encoded by 1321939.6.105_38.peg.
- aldehydo-D-xylose ⇌ D-xylulose in the cytoplasm. xylose isomerase (EC 5.3.1.5), encoded by N198_RS13880 or WP_015643862.1.